# Triacylglycerol Degradation TG(22:1(13Z)/22:0/16:0) (SMP0014174, PW015038)

Organism: Arabidopsis thaliana
Category: Metabolic

## Summary
In higher plants, the primary seed storage reserve is triacylglycerol rather than carbohydrates. Thus, triacylglycerol degradation is an important pathway from which plants obtain energy for growth. First, triacylglycerol lipase, an enzyme localized to the oil body (storage vacuole) membrane, catalyzes the conversion of a triglyceride into a 1,2-diglyceride. Second, the predicted enzyme diglyceride lipase (coloured orange in the image) is theorized to catalyze the conversion of a 1,2-diglyceride iinto a 2-acylglycerol. Third, a 2-acylglycerol is spontaneously converted into a 1-monoglyceride. Fourth, acylhydrolase catalyzes the conversion of a 1-monoglyceride into glycerol. Fifth, glycerol kinase catalyzes the conversion of glycerol into glycerol 3-phosphate. Sixth, glycerol-3-phosphate dehydrogenase (coloured dark green in the image), localized to the mitochondrial inner membrane, catalyzes the conversion of glycerol 3-phosphate into glycerone phosphate.

## Reactions and transport
1. TG(22:1(13Z)/22:0/16:0) + Water => Palmitic acid + Hydrogen Ion + DG(22:1(13Z)/22:0/0:0); catalyst: triacylglycerol lipase (SDP1); EC 3.1.1.3
2. Water + DG(22:1(13Z)/22:0/0:0) => MG(0:0/22:0/0:0) + Hydrogen Ion + Erucic acid; catalyst: diglyceride lipase (?); EC 3.1.1.34/3.1.1.79
3. MG(0:0/22:0/0:0) => MG(22:0/0:0/0:0); spontaneous
4. Water + MG(22:0/0:0/0:0) => Glycerol + Hydrogen Ion + Behenic acid; catalyst: acylhydrolase (DSEL); EC 3.1.1.23
5. Glycerol + Adenosine triphosphate <=> Adenosine diphosphate + Hydrogen Ion + Glycerol 3-phosphate; catalyst: glycerol kinase (NHO1); EC 2.7.1.30
6. Transport: Glycerol 3-phosphate [Cytosol] => Glycerol 3-phosphate [Mitochondrial Inner Membrane]; transporter: glycerol 3-phosphate transporter (?)
7. Glycerol 3-phosphate + an electron-transfer quinone => Glycerone phosphate + electron-transfer quinol; catalyst: glycerol-3-phosphate dehydrogenase (SDP6); EC 1.1.5.3

## Linked pathways
diacylglycerol and triacylglycerol biosynthesis via TG(22:1(13Z)/22:0/16:0)

## Proteins
glycerol kinase (NHO1, Q9M8L4); acylhydrolase (DSEL, O49523); glycerol 3-phosphate transporter (?, Z0Z000); glycerol-3-phosphate dehydrogenase (SDP6, Q9SS48); diglyceride lipase (?, Z0Z000); triacylglycerol lipase (SDP1, Q9LZA6)

## Metabolites
Adenosine diphosphate; Adenosine triphosphate; Behenic acid; DG(22:1(13Z)/22:0/0:0); Erucic acid; Glycerol; Glycerol 3-phosphate; Glycerone phosphate; Hydrogen Ion; MG(0:0/22:0/0:0); MG(22:0/0:0/0:0); Palmitic acid; TG(22:1(13Z)/22:0/16:0); Water; an electron-transfer quinone; electron-transfer quinol

## References
PMID 22303259, PMID 21477884, PMID 14756771, PMID 12586344